v4.1.2 (Halion1/dFBA-Y.lipo): Steroid biosynthesis
Organism: Yarrowia lipolytica
25 reactions and 19 genes.

1. acyl-CoA:sterol acyltransferase (oleoyl-CoA:ergosterol), ER membrane, EC 2.3.1.26
   oleoyl-CoA + ergosterol <=> CoA + ergosteryl oleate  (endoplasmic reticulum membrane)
   Genes: YALI0F06578g
   Evidence: PMID 10672016
   Note: Reaction included due to orthology and bidirectional BLAST with S. cerevisiae gene, added by getModelFromHomology

2. acyl-CoA:sterol acyltransferase (palmitoleoyl-CoA:ergosterol), ER membrane, EC 2.3.1.26
   palmitoleoyl-CoA + ergosterol <=> CoA + ergosteryl palmitoleate  (endoplasmic reticulum membrane)
   Genes: YALI0F06578g
   Evidence: PMID 10672016
   Note: Reaction included due to orthology and bidirectional BLAST with S. cerevisiae gene, added by getModelFromHomology

3. C-s24 sterol reductase, EC 1.3.1.71
   ergosta-5,7,22,24(28)-tetraen-3beta-ol + H+ + NADPH => ergosterol + NADP(+)  (endoplasmic reticulum)
   Genes: YALI0D19206g
   Note: Reaction included due to orthology and bidirectional BLAST with S. cerevisiae gene, added by getModelFromHomology

4. lanosterol synthase, EC 5.4.99.7
   (S)-2,3-epoxysqualene => lanosterol  (cytoplasm)
   Genes: YALI0F04378g
   Note: Reaction included due to bidirectional BLAST with S. cerevisiae gene, added by getModelFromHomology

5. cytochrome P450 lanosterol 14-alpha-demethylase (NADP), EC 1.14.13.70, 1.6.2.4
   2 H+ + lanosterol + 3 NADPH + 3 oxygen => 4,4-dimethyl-5alpha-cholesta-8,14,24-trien-3beta-ol + formate + 4 H2O + 3 NADP(+)  (cytoplasm)
   Genes: YALI0B05126g and YALI0D04422g
   Evidence: PMID 10622712
   Note: Reaction included due to bidirectional BLAST with S. cerevisiae gene, added by getModelFromHomology

6. C-14 sterol reductase, EC 1.3.1.70
   4,4-dimethyl-5alpha-cholesta-8,14,24-trien-3beta-ol + H+ + NADPH => 14-demethyllanosterol + NADP(+)  (cytoplasm)
   Genes: YALI0B23298g
   Note: Reaction included due to orthology and bidirectional BLAST with S. cerevisiae gene, added by getModelFromHomology

7. C-4 sterol methyl oxidase (4,4-dimethylzymosterol), EC 1.14.13.72
   14-demethyllanosterol + 3 H+ + 3 NADPH + 3 oxygen => 4beta-methylzymosterol-4alpha-carboxylic acid + 4 H2O + 3 NADP(+)  (cytoplasm)
   Genes: YALI0F11297g
   Note: Reaction included due to bidirectional BLAST with S. cerevisiae gene, added by getModelFromHomology

8. C-3 sterol dehydrogenase (4-methylzymosterol), EC 1.1.1.170
   4beta-methylzymosterol-4alpha-carboxylic acid + NAD => 3-dehydro-4-methylzymosterol + CO2 + H+ + NADH  (cytoplasm)
   Genes: YALI0C22165g
   Note: Reaction included due to orthology and bidirectional BLAST with S. cerevisiae gene, added by getModelFromHomology

9. C-3 sterol keto reductase (4-methylzymosterol), EC 1.1.1.270
   3-dehydro-4-methylzymosterol + H+ + NADPH => 4alpha-methylzymosterol + NADP(+)  (cytoplasm)
   Genes: YALI0B17644g
   Note: Reaction included due to orthology and bidirectional BLAST with S. cerevisiae gene, added by getModelFromHomology

10. C-4 methyl sterol oxidase, EC 1.14.13.72
   4alpha-methylzymosterol + H+ + NADPH + oxygen => H2O + NADP(+) + zymosterol intermediate 1a  (cytoplasm)
   Genes: YALI0F11297g
   Note: Reaction included due to bidirectional BLAST with S. cerevisiae gene, added by getModelFromHomology

11. C-3 sterol dehydrogenase, EC 1.1.1.170
   NADP(+) + zymosterol intermediate 1c => CO2 + H+ + NADPH + zymosterol intermediate 2  (cytoplasm)
   Genes: YALI0C22165g
   Evidence: PMID 22194828
   Note: Reaction included due to orthology and bidirectional BLAST with S. cerevisiae gene, added by getModelFromHomology

12. C-3 sterol keto reductase (zymosterol), EC 1.1.1.270
   H+ + NADPH + zymosterol intermediate 2 => NADP(+) + zymosterol  (cytoplasm)
   Genes: YALI0B17644g
   Note: Reaction included due to orthology and bidirectional BLAST with S. cerevisiae gene, added by getModelFromHomology

13. S-adenosyl-methionine delta-24-sterol-c-methyltransferase, EC 2.1.1.41
   S-adenosyl-L-methionine + zymosterol => fecosterol + H+ + S-adenosyl-L-homocysteine  (cytoplasm)
   Genes: YALI0F08701g
   Note: Reaction included due to orthology and bidirectional BLAST with S. cerevisiae gene, added by getModelFromHomology

14. C-8 sterol isomerase, EC 5.-.-.-
   fecosterol => episterol  (cytoplasm)
   Genes: YALI0B17204g or YALI0E32065g
   Note: Reaction included due to orthology and bidirectional BLAST with S. cerevisiae gene, added by getModelFromHomology

15. C-5 sterol desaturase, EC 1.14.19.20
   episterol + H+ + NADPH + oxygen => ergosta-5,7,24(28)-trien-3beta-ol + 2 H2O + NADP(+)  (cytoplasm)
   Genes: YALI0D20878g
   Note: Reaction included due to orthology and bidirectional BLAST with S. cerevisiae gene, added by getModelFromHomology

16. C-22 sterol desaturase (NADP), EC 1.14.19.41
   ergosta-5,7,24(28)-trien-3beta-ol + H+ + NADPH + oxygen => ergosta-5,7,22,24(28)-tetraen-3beta-ol + 2 H2O + NADP(+)  (cytoplasm)
   Genes: YALI0A18062g
   Note: Reaction included due to orthology and bidirectional BLAST with S. cerevisiae gene, added by getModelFromHomology

17. C-4 methyl sterol oxidase, EC 1.14.13.72
   H+ + NADPH + oxygen + zymosterol intermediate 1a => 2 H2O + NADP(+) + zymosterol intermediate 1b  (cytoplasm)
   Genes: YALI0F11297g
   Note: Reaction included due to bidirectional BLAST with S. cerevisiae gene, added by getModelFromHomology

18. C-4 methyl sterol oxidase, EC 1.14.13.72
   H+ + NADPH + oxygen + zymosterol intermediate 1b => H2O + NADP(+) + zymosterol intermediate 1c  (cytoplasm)
   Genes: YALI0F11297g
   Evidence: PMID 22194828
   Note: Reaction included due to bidirectional BLAST with S. cerevisiae gene, added by getModelFromHomology

19. squalene epoxidase (NAD), EC 1.14.14.17
   H+ + NADH + oxygen + squalene => (S)-2,3-epoxysqualene + H2O + NAD  (endoplasmic reticulum)
   Genes: YALI0E15730g
   Evidence: PMID 10622712
   Note: Reaction included due to orthology and bidirectional BLAST with S. cerevisiae gene, added by getModelFromHomology

20. squalene epoxidase (NADP), EC 1.14.14.17
   H+ + NADPH + oxygen + squalene => (S)-2,3-epoxysqualene + H2O + NADP(+)  (endoplasmic reticulum)
   Genes: YALI0E15730g
   Evidence: PMID 10622712
   Note: Reaction included due to orthology and bidirectional BLAST with S. cerevisiae gene, added by getModelFromHomology

21. squalene synthase, EC 2.5.1.21
   2 farnesyl diphosphate + H+ + NADPH => 2 diphosphate + NADP(+) + squalene  (cytoplasm)
   Genes: YALI0A10076g
   Note: Reaction included due to orthology and bidirectional BLAST with S. cerevisiae gene, added by getModelFromHomology

22. ergosteryl ester hydrolase (16:1), lipid particle, EC 3.1.1.13
   ergosteryl palmitoleate + H2O => ergosterol + H+ + palmitoleate  (lipid particle)
   Genes: YALI0E00528g or YALI0E32035g
   Evidence: PMID 16835446, 14640980
   Note: Reaction included due to orthology and bidirectional BLAST with S. cerevisiae gene, added by getModelFromHomology

23. ergosteryl ester hydrolase (18:1), lipid particle, EC 3.1.1.13
   H2O + ergosteryl oleate => ergosterol + H+ + oleate  (lipid particle)
   Genes: YALI0E00528g or YALI0E32035g
   Evidence: PMID 16835446, 14640980
   Note: Reaction included due to orthology and bidirectional BLAST with S. cerevisiae gene, added by getModelFromHomology

24. PC phospholipase A2, lipid particle, EC 3.1.1.3
   H2O + phosphatidylcholine => H+ + fatty acid + 1-acylglycerophosphocholine  (lipid particle)
   Genes: YALI0F10010g
   Evidence: PMID 22345606
   Note: Reaction included due to bidirectional BLAST with S. cerevisiae gene, collapsed lipid metabolism

25. PE phospholipase A2, lipid particle, EC 3.1.1.3
   H2O + phosphatidylethanolamine => H+ + fatty acid + 1-acylglycerophosphoethanolamine  (lipid particle)
   Genes: YALI0F10010g
   Evidence: PMID 22345606
   Note: Reaction included due to bidirectional BLAST with S. cerevisiae gene, collapsed lipid metabolism

Genes: YALI0F06578g, YALI0B23298g, YALI0A18062g, YALI0C22165g, YALI0B17644g, YALI0F11297g, YALI0D20878g, YALI0B17204g, YALI0E32065g, YALI0D19206g, YALI0B05126g, YALI0D04422g, YALI0F04378g, YALI0F08701g, YALI0E15730g, YALI0A10076g, YALI0E00528g, YALI0E32035g, YALI0F10010g